One subsystem of 4359 (SBRG/Pseudomonas_putida_GEMs), a genome-scale metabolic model of an organism or community that the file does not name: 11 reactions and 11 genes.
The model file names no subsystems; reactions are grouped by the subsystem or pathway that their identifiers have in BiGG, VMH, KEGG or MetaCyc, so a group may be only a fragment of its pathway.

1. 3 deoxy D manno octulosonic acid 8 phosphate synthase, EC 4.1.2.16
   D-Arabinose 5-phosphate + H2O + Phosphoenolpyruvate -> 3-Deoxy-D-manno-octulosonate 8-phosphate + Phosphate  (cytosol)
   Genes: PP_1611

2. 3 deoxy manno octulosonate 8 phosphatase, EC 3.1.3.45
   H2O + 3-Deoxy-D-manno-octulosonate 8-phosphate -> 3-Deoxy-D-manno-2-octulosonate + Phosphate  (cytosol)
   Genes: PP_0956

3. 3 deoxy manno octulosonate cytidylyltransferase, EC 2.7.7.38
   CTP + 3-Deoxy-D-manno-2-octulosonate -> CMP-3-deoxy-D-manno-octulosonate + Diphosphate  (cytosol)
   Genes: PP_1902 or 12633_01462

4. 3-deoxy-D-manno-octulosonic acid transferase, EC 2.4.99.12
   CMP-3-deoxy-D-manno-octulosonate + 2,3,2'3'-Tetrakis(beta-hydroxymyristoyl)-D-glucosaminyl-1,6-beta-D-glucosamine 1,4'-bisphosphate -> CMP + H+ + KDO-lipid IV(A)  (cytosol)
   Genes: 12633_00379 or 12633_00381

5. sedoheptulose 7 phosphate isomerase, EC 5.3.1.28
   Sedoheptulose 7-phosphate -> D-Glycero-D-manno-heptose 7-phosphate  (cytosol)
   Genes: PP_1323

6. D glycero D manno heptose 7 phosphate kinase
   ATP + D-Glycero-D-manno-heptose 7-phosphate -> ADP + D-Glycero-D-manno-heptose 1,7-bisphosphate + H+  (cytosol)
   Genes: PP_4934

7. D glycero D manno heptose 1 7 bisphosphate phosphatase
   D-Glycero-D-manno-heptose 1,7-bisphosphate + H2O -> D-Glycero-D-manno-heptose 1-phosphate + Phosphate  (cytosol)
   Genes: PP_0059

8. D glycero D manno hepose 1 phosphate adenyltransferase, EC 2.7.7.70
   ATP + D-Glycero-D-manno-heptose 1-phosphate + H+ -> ADP-D-glycero-D-manno-heptose + Diphosphate  (cytosol)
   Genes: PP_4934

9. ADP D glycero D manno heptose epimerase, EC 5.1.3.20
   ADP-D-glycero-D-manno-heptose -> ADP-L-glycero-D-manno-heptose  (cytosol)
   Genes: PP_0501

10. undecaprenyl phosphate transport cytoplasm to periplasm
   Undecaprenyl phosphate [compartment p] -> Undecaprenyl phosphate [cytosol]

11. Tetraacyldisaccharide 4'kinase, EC 2.7.1.130
   ATP + Lipid A Disaccharide -> ADP + H+ + 2,3,2'3'-Tetrakis(beta-hydroxymyristoyl)-D-glucosaminyl-1,6-beta-D-glucosamine 1,4'-bisphosphate  (cytosol)
   Genes: 12633_01460

Genes: PP_0501, PP_4934, PP_0059, PP_1902, 12633_01462, PP_0956, PP_1611, PP_1323, 12633_00379, 12633_00381, 12633_01460

Subsystem: Lipopolysaccharide Biosynthesis / Recycling